Phenylalanine metabolism in Clostridium acetobutylicum ATCC 824
Subsystem of Clostridium_acetobutylicum_ATCC_824_SEED_model (MartinsMednis/ModeRator), a genome-scale metabolic model of Clostridium acetobutylicum ATCC 824. It holds 3 reactions and 4 genes.
The model file names no subsystems; reactions are grouped by the subsystem or pathway that their identifiers have in BiGG, VMH, KEGG or MetaCyc, so a group may be only a fragment of its pathway.

1. (S)-3-hydroxyacyl-CoA:NAD+ oxidoreductase, EC 1.1.1.35
   NAD + (3S)-3-Hydroxyadipyl-CoA ⇌ NADH + H+ + 3-Oxoadipyl-CoA  (cytosol)
   Genes: peg.2843

2. acetaldehyde:NAD+ oxidoreductase (CoA-acetylating), EC 1.2.1.10
   NAD + CoA + Acetaldehyde ⇌ NADH + Acetyl-CoA + H+  (cytosol)
   Genes: (peg.160) or (peg.34)

3. L-Phenylalanine:2-oxoglutarate aminotransferase, EC 2.6.1.1
   2-Oxoglutarate + L-Phenylalanine ⇌ L-Glutamate + Phenylpyruvate  (cytosol)
   Genes: peg.3160

Genes: peg.2843, peg.160, peg.34, peg.3160